One subsystem of ecModel (SysBioChalmers/EnzymeConstrained_humanModels), a genome-scale metabolic model of Homo sapiens: 654 reactions and 5 genes (part 1 of 4).

- ATP + CoA + oleate → pmet_HMR_2959 in the endoplasmic reticulum. (arm), encoded by ACSL4 or ACSL3 or SLC27A2 or ACSL1 or ACSL5.
- 0.0095785 prot_O60488 [extracellular] + pmet_HMR_2959 [endoplasmic reticulum] → AMP [endoplasmic reticulum] + oleoyl-CoA [endoplasmic reticulum] + PPi [endoplasmic reticulum]. (No1), encoded by ACSL4.
- 0.0095785 prot_O95573 [extracellular] + pmet_HMR_2959 [endoplasmic reticulum] → AMP [endoplasmic reticulum] + oleoyl-CoA [endoplasmic reticulum] + PPi [endoplasmic reticulum]. (No2), encoded by ACSL3.
- 0.0095785 prot_O14975 [extracellular] + pmet_HMR_2959 [endoplasmic reticulum] → AMP [endoplasmic reticulum] + oleoyl-CoA [endoplasmic reticulum] + PPi [endoplasmic reticulum]. (No3), encoded by SLC27A2.
- 0.0095785 prot_P33121 [extracellular] + pmet_HMR_2959 [endoplasmic reticulum] → AMP [endoplasmic reticulum] + oleoyl-CoA [endoplasmic reticulum] + PPi [endoplasmic reticulum]. (No4), encoded by ACSL1.
- 0.0095785 prot_Q9ULC5 [extracellular] + pmet_HMR_2959 [endoplasmic reticulum] → AMP [endoplasmic reticulum] + oleoyl-CoA [endoplasmic reticulum] + PPi [endoplasmic reticulum]. (No5), encoded by ACSL5.
- AMP + lauroyl-CoA + PPi → pmet_HMR_2942 in the endoplasmic reticulum. (arm), encoded by ACSL4 or ACSL3 or SLC27A2 or ACSL1 or ACSL5.
- 0.00023148 prot_O60488 [extracellular] + pmet_HMR_2942 [endoplasmic reticulum] → ATP [endoplasmic reticulum] + CoA [endoplasmic reticulum] + lauric acid [endoplasmic reticulum]. (No1), encoded by ACSL4.
- ATP + CoA + lauric acid → pmet_HMR_2942_REV in the endoplasmic reticulum. (reversible) (arm), encoded by ACSL4 or ACSL3 or SLC27A2 or ACSL1 or ACSL5.
- 0.0095785 prot_O60488 [extracellular] + pmet_HMR_2942_REV [endoplasmic reticulum] → AMP [endoplasmic reticulum] + lauroyl-CoA [endoplasmic reticulum] + PPi [endoplasmic reticulum]. (reversible) (No1), encoded by ACSL4.
- 0.0095785 prot_O95573 [extracellular] + pmet_HMR_2942_REV [endoplasmic reticulum] → AMP [endoplasmic reticulum] + lauroyl-CoA [endoplasmic reticulum] + PPi [endoplasmic reticulum]. (reversible) (No2), encoded by ACSL3.
- 0.0095785 prot_O14975 [extracellular] + pmet_HMR_2942_REV [endoplasmic reticulum] → AMP [endoplasmic reticulum] + lauroyl-CoA [endoplasmic reticulum] + PPi [endoplasmic reticulum]. (reversible) (No3), encoded by SLC27A2.
- 0.0095785 prot_P33121 [extracellular] + pmet_HMR_2942_REV [endoplasmic reticulum] → AMP [endoplasmic reticulum] + lauroyl-CoA [endoplasmic reticulum] + PPi [endoplasmic reticulum]. (reversible) (No4), encoded by ACSL1.
- 0.0095785 prot_Q9ULC5 [extracellular] + pmet_HMR_2942_REV [endoplasmic reticulum] → AMP [endoplasmic reticulum] + lauroyl-CoA [endoplasmic reticulum] + PPi [endoplasmic reticulum]. (reversible) (No5), encoded by ACSL5.
- 0.00023148 prot_O95573 [extracellular] + pmet_HMR_2942 [endoplasmic reticulum] → ATP [endoplasmic reticulum] + CoA [endoplasmic reticulum] + lauric acid [endoplasmic reticulum]. (No2), encoded by ACSL3.
- 0.00023148 prot_O14975 [extracellular] + pmet_HMR_2942 [endoplasmic reticulum] → ATP [endoplasmic reticulum] + CoA [endoplasmic reticulum] + lauric acid [endoplasmic reticulum]. (No3), encoded by SLC27A2.
- 0.00023148 prot_P33121 [extracellular] + pmet_HMR_2942 [endoplasmic reticulum] → ATP [endoplasmic reticulum] + CoA [endoplasmic reticulum] + lauric acid [endoplasmic reticulum]. (No4), encoded by ACSL1.
- 0.00023148 prot_Q9ULC5 [extracellular] + pmet_HMR_2942 [endoplasmic reticulum] → ATP [endoplasmic reticulum] + CoA [endoplasmic reticulum] + lauric acid [endoplasmic reticulum]. (No5), encoded by ACSL5.
- AMP + PPi + tridecanoyl-CoA → pmet_HMR_2943 in the endoplasmic reticulum. (arm), encoded by ACSL4 or ACSL3 or SLC27A2 or ACSL1 or ACSL5.
- 0.00023148 prot_O60488 [extracellular] + pmet_HMR_2943 [endoplasmic reticulum] → ATP [endoplasmic reticulum] + CoA [endoplasmic reticulum] + tridecylic acid [endoplasmic reticulum]. (No1), encoded by ACSL4.
- ATP + CoA + tridecylic acid → pmet_HMR_2943_REV in the endoplasmic reticulum. (reversible) (arm), encoded by ACSL4 or ACSL3 or SLC27A2 or ACSL1 or ACSL5.
- 0.0095785 prot_O60488 [extracellular] + pmet_HMR_2943_REV [endoplasmic reticulum] → AMP [endoplasmic reticulum] + PPi [endoplasmic reticulum] + tridecanoyl-CoA [endoplasmic reticulum]. (reversible) (No1), encoded by ACSL4.
- 0.0095785 prot_O95573 [extracellular] + pmet_HMR_2943_REV [endoplasmic reticulum] → AMP [endoplasmic reticulum] + PPi [endoplasmic reticulum] + tridecanoyl-CoA [endoplasmic reticulum]. (reversible) (No2), encoded by ACSL3.
- 0.0095785 prot_O14975 [extracellular] + pmet_HMR_2943_REV [endoplasmic reticulum] → AMP [endoplasmic reticulum] + PPi [endoplasmic reticulum] + tridecanoyl-CoA [endoplasmic reticulum]. (reversible) (No3), encoded by SLC27A2.
- 0.0095785 prot_P33121 [extracellular] + pmet_HMR_2943_REV [endoplasmic reticulum] → AMP [endoplasmic reticulum] + PPi [endoplasmic reticulum] + tridecanoyl-CoA [endoplasmic reticulum]. (reversible) (No4), encoded by ACSL1.
- 0.0095785 prot_Q9ULC5 [extracellular] + pmet_HMR_2943_REV [endoplasmic reticulum] → AMP [endoplasmic reticulum] + PPi [endoplasmic reticulum] + tridecanoyl-CoA [endoplasmic reticulum]. (reversible) (No5), encoded by ACSL5.
- 0.00023148 prot_O95573 [extracellular] + pmet_HMR_2943 [endoplasmic reticulum] → ATP [endoplasmic reticulum] + CoA [endoplasmic reticulum] + tridecylic acid [endoplasmic reticulum]. (No2), encoded by ACSL3.
- 0.00023148 prot_O14975 [extracellular] + pmet_HMR_2943 [endoplasmic reticulum] → ATP [endoplasmic reticulum] + CoA [endoplasmic reticulum] + tridecylic acid [endoplasmic reticulum]. (No3), encoded by SLC27A2.
- 0.00023148 prot_P33121 [extracellular] + pmet_HMR_2943 [endoplasmic reticulum] → ATP [endoplasmic reticulum] + CoA [endoplasmic reticulum] + tridecylic acid [endoplasmic reticulum]. (No4), encoded by ACSL1.
- 0.00023148 prot_Q9ULC5 [extracellular] + pmet_HMR_2943 [endoplasmic reticulum] → ATP [endoplasmic reticulum] + CoA [endoplasmic reticulum] + tridecylic acid [endoplasmic reticulum]. (No5), encoded by ACSL5.
- AMP + myristoyl-CoA + PPi → pmet_HMR_2944 in the endoplasmic reticulum. (arm), encoded by ACSL4 or ACSL3 or SLC27A2 or ACSL1 or ACSL5.
- 0.00023148 prot_O60488 [extracellular] + pmet_HMR_2944 [endoplasmic reticulum] → ATP [endoplasmic reticulum] + CoA [endoplasmic reticulum] + myristic acid [endoplasmic reticulum]. (No1), encoded by ACSL4.
- ATP + CoA + myristic acid → pmet_HMR_2944_REV in the endoplasmic reticulum. (reversible) (arm), encoded by ACSL4 or ACSL3 or SLC27A2 or ACSL1 or ACSL5.
- 0.0095785 prot_O60488 [extracellular] + pmet_HMR_2944_REV [endoplasmic reticulum] → AMP [endoplasmic reticulum] + myristoyl-CoA [endoplasmic reticulum] + PPi [endoplasmic reticulum]. (reversible) (No1), encoded by ACSL4.
- 0.0095785 prot_O95573 [extracellular] + pmet_HMR_2944_REV [endoplasmic reticulum] → AMP [endoplasmic reticulum] + myristoyl-CoA [endoplasmic reticulum] + PPi [endoplasmic reticulum]. (reversible) (No2), encoded by ACSL3.
- 0.0095785 prot_O14975 [extracellular] + pmet_HMR_2944_REV [endoplasmic reticulum] → AMP [endoplasmic reticulum] + myristoyl-CoA [endoplasmic reticulum] + PPi [endoplasmic reticulum]. (reversible) (No3), encoded by SLC27A2.
- 0.0095785 prot_P33121 [extracellular] + pmet_HMR_2944_REV [endoplasmic reticulum] → AMP [endoplasmic reticulum] + myristoyl-CoA [endoplasmic reticulum] + PPi [endoplasmic reticulum]. (reversible) (No4), encoded by ACSL1.
- 0.0095785 prot_Q9ULC5 [extracellular] + pmet_HMR_2944_REV [endoplasmic reticulum] → AMP [endoplasmic reticulum] + myristoyl-CoA [endoplasmic reticulum] + PPi [endoplasmic reticulum]. (reversible) (No5), encoded by ACSL5.
- 0.00023148 prot_O95573 [extracellular] + pmet_HMR_2944 [endoplasmic reticulum] → ATP [endoplasmic reticulum] + CoA [endoplasmic reticulum] + myristic acid [endoplasmic reticulum]. (No2), encoded by ACSL3.
- 0.00023148 prot_O14975 [extracellular] + pmet_HMR_2944 [endoplasmic reticulum] → ATP [endoplasmic reticulum] + CoA [endoplasmic reticulum] + myristic acid [endoplasmic reticulum]. (No3), encoded by SLC27A2.
- 0.00023148 prot_P33121 [extracellular] + pmet_HMR_2944 [endoplasmic reticulum] → ATP [endoplasmic reticulum] + CoA [endoplasmic reticulum] + myristic acid [endoplasmic reticulum]. (No4), encoded by ACSL1.
- 0.00023148 prot_Q9ULC5 [extracellular] + pmet_HMR_2944 [endoplasmic reticulum] → ATP [endoplasmic reticulum] + CoA [endoplasmic reticulum] + myristic acid [endoplasmic reticulum]. (No5), encoded by ACSL5.
- 5-tetradecenoyl-CoA + AMP + PPi → pmet_HMR_2945 in the endoplasmic reticulum. (arm), encoded by ACSL4 or ACSL3 or SLC27A2 or ACSL1 or ACSL5.
- 0.00023148 prot_O60488 [extracellular] + pmet_HMR_2945 [endoplasmic reticulum] → ATP [endoplasmic reticulum] + CoA [endoplasmic reticulum] + physeteric acid [endoplasmic reticulum]. (No1), encoded by ACSL4.
- ATP + CoA + physeteric acid → pmet_HMR_2945_REV in the endoplasmic reticulum. (reversible) (arm), encoded by ACSL4 or ACSL3 or SLC27A2 or ACSL1 or ACSL5.
- 0.0095785 prot_O60488 [extracellular] + pmet_HMR_2945_REV [endoplasmic reticulum] → 5-tetradecenoyl-CoA [endoplasmic reticulum] + AMP [endoplasmic reticulum] + PPi [endoplasmic reticulum]. (reversible) (No1), encoded by ACSL4.
- 0.0095785 prot_O95573 [extracellular] + pmet_HMR_2945_REV [endoplasmic reticulum] → 5-tetradecenoyl-CoA [endoplasmic reticulum] + AMP [endoplasmic reticulum] + PPi [endoplasmic reticulum]. (reversible) (No2), encoded by ACSL3.
- 0.0095785 prot_O14975 [extracellular] + pmet_HMR_2945_REV [endoplasmic reticulum] → 5-tetradecenoyl-CoA [endoplasmic reticulum] + AMP [endoplasmic reticulum] + PPi [endoplasmic reticulum]. (reversible) (No3), encoded by SLC27A2.
- 0.0095785 prot_P33121 [extracellular] + pmet_HMR_2945_REV [endoplasmic reticulum] → 5-tetradecenoyl-CoA [endoplasmic reticulum] + AMP [endoplasmic reticulum] + PPi [endoplasmic reticulum]. (reversible) (No4), encoded by ACSL1.
- 0.0095785 prot_Q9ULC5 [extracellular] + pmet_HMR_2945_REV [endoplasmic reticulum] → 5-tetradecenoyl-CoA [endoplasmic reticulum] + AMP [endoplasmic reticulum] + PPi [endoplasmic reticulum]. (reversible) (No5), encoded by ACSL5.
- 0.00023148 prot_O95573 [extracellular] + pmet_HMR_2945 [endoplasmic reticulum] → ATP [endoplasmic reticulum] + CoA [endoplasmic reticulum] + physeteric acid [endoplasmic reticulum]. (No2), encoded by ACSL3.
- 0.00023148 prot_O14975 [extracellular] + pmet_HMR_2945 [endoplasmic reticulum] → ATP [endoplasmic reticulum] + CoA [endoplasmic reticulum] + physeteric acid [endoplasmic reticulum]. (No3), encoded by SLC27A2.
- 0.00023148 prot_P33121 [extracellular] + pmet_HMR_2945 [endoplasmic reticulum] → ATP [endoplasmic reticulum] + CoA [endoplasmic reticulum] + physeteric acid [endoplasmic reticulum]. (No4), encoded by ACSL1.
- 0.00023148 prot_Q9ULC5 [extracellular] + pmet_HMR_2945 [endoplasmic reticulum] → ATP [endoplasmic reticulum] + CoA [endoplasmic reticulum] + physeteric acid [endoplasmic reticulum]. (No5), encoded by ACSL5.
- (9E)-tetradecenoic acid + ATP + CoA → pmet_HMR_2946 in the endoplasmic reticulum. (arm), encoded by ACSL4 or ACSL3 or SLC27A2 or ACSL1 or ACSL5.
- 0.0095785 prot_O60488 [extracellular] + pmet_HMR_2946 [endoplasmic reticulum] → (9E)-tetradecenoyl-CoA [endoplasmic reticulum] + AMP [endoplasmic reticulum] + PPi [endoplasmic reticulum]. (No1), encoded by ACSL4.
- (9E)-tetradecenoyl-CoA + AMP + PPi → pmet_HMR_2946_REV in the endoplasmic reticulum. (reversible) (arm), encoded by ACSL4 or ACSL3 or SLC27A2 or ACSL1 or ACSL5.
- 0.00023148 prot_O60488 [extracellular] + pmet_HMR_2946_REV [endoplasmic reticulum] → (9E)-tetradecenoic acid [endoplasmic reticulum] + ATP [endoplasmic reticulum] + CoA [endoplasmic reticulum]. (reversible) (No1), encoded by ACSL4.
- 0.00023148 prot_O95573 [extracellular] + pmet_HMR_2946_REV [endoplasmic reticulum] → (9E)-tetradecenoic acid [endoplasmic reticulum] + ATP [endoplasmic reticulum] + CoA [endoplasmic reticulum]. (reversible) (No2), encoded by ACSL3.
- 0.00023148 prot_O14975 [extracellular] + pmet_HMR_2946_REV [endoplasmic reticulum] → (9E)-tetradecenoic acid [endoplasmic reticulum] + ATP [endoplasmic reticulum] + CoA [endoplasmic reticulum]. (reversible) (No3), encoded by SLC27A2.
- 0.00023148 prot_P33121 [extracellular] + pmet_HMR_2946_REV [endoplasmic reticulum] → (9E)-tetradecenoic acid [endoplasmic reticulum] + ATP [endoplasmic reticulum] + CoA [endoplasmic reticulum]. (reversible) (No4), encoded by ACSL1.
- 0.00023148 prot_Q9ULC5 [extracellular] + pmet_HMR_2946_REV [endoplasmic reticulum] → (9E)-tetradecenoic acid [endoplasmic reticulum] + ATP [endoplasmic reticulum] + CoA [endoplasmic reticulum]. (reversible) (No5), encoded by ACSL5.
- 0.0095785 prot_O95573 [extracellular] + pmet_HMR_2946 [endoplasmic reticulum] → (9E)-tetradecenoyl-CoA [endoplasmic reticulum] + AMP [endoplasmic reticulum] + PPi [endoplasmic reticulum]. (No2), encoded by ACSL3.
- 0.0095785 prot_O14975 [extracellular] + pmet_HMR_2946 [endoplasmic reticulum] → (9E)-tetradecenoyl-CoA [endoplasmic reticulum] + AMP [endoplasmic reticulum] + PPi [endoplasmic reticulum]. (No3), encoded by SLC27A2.
- 0.0095785 prot_P33121 [extracellular] + pmet_HMR_2946 [endoplasmic reticulum] → (9E)-tetradecenoyl-CoA [endoplasmic reticulum] + AMP [endoplasmic reticulum] + PPi [endoplasmic reticulum]. (No4), encoded by ACSL1.
- 0.0095785 prot_Q9ULC5 [extracellular] + pmet_HMR_2946 [endoplasmic reticulum] → (9E)-tetradecenoyl-CoA [endoplasmic reticulum] + AMP [endoplasmic reticulum] + PPi [endoplasmic reticulum]. (No5), encoded by ACSL5.
- (7Z)-tetradecenoic acid + ATP + CoA → pmet_HMR_2947 in the endoplasmic reticulum. (arm), encoded by ACSL4 or ACSL3 or SLC27A2 or ACSL1 or ACSL5.
- 0.0095785 prot_O60488 [extracellular] + pmet_HMR_2947 [endoplasmic reticulum] → (7Z)-tetradecenoyl-CoA [endoplasmic reticulum] + AMP [endoplasmic reticulum] + PPi [endoplasmic reticulum]. (No1), encoded by ACSL4.
- (7Z)-tetradecenoyl-CoA + AMP + PPi → pmet_HMR_2947_REV in the endoplasmic reticulum. (reversible) (arm), encoded by ACSL4 or ACSL3 or SLC27A2 or ACSL1 or ACSL5.
- 0.00023148 prot_O60488 [extracellular] + pmet_HMR_2947_REV [endoplasmic reticulum] → (7Z)-tetradecenoic acid [endoplasmic reticulum] + ATP [endoplasmic reticulum] + CoA [endoplasmic reticulum]. (reversible) (No1), encoded by ACSL4.
- 0.00023148 prot_O95573 [extracellular] + pmet_HMR_2947_REV [endoplasmic reticulum] → (7Z)-tetradecenoic acid [endoplasmic reticulum] + ATP [endoplasmic reticulum] + CoA [endoplasmic reticulum]. (reversible) (No2), encoded by ACSL3.
- 0.00023148 prot_O14975 [extracellular] + pmet_HMR_2947_REV [endoplasmic reticulum] → (7Z)-tetradecenoic acid [endoplasmic reticulum] + ATP [endoplasmic reticulum] + CoA [endoplasmic reticulum]. (reversible) (No3), encoded by SLC27A2.
- 0.00023148 prot_P33121 [extracellular] + pmet_HMR_2947_REV [endoplasmic reticulum] → (7Z)-tetradecenoic acid [endoplasmic reticulum] + ATP [endoplasmic reticulum] + CoA [endoplasmic reticulum]. (reversible) (No4), encoded by ACSL1.
- 0.00023148 prot_Q9ULC5 [extracellular] + pmet_HMR_2947_REV [endoplasmic reticulum] → (7Z)-tetradecenoic acid [endoplasmic reticulum] + ATP [endoplasmic reticulum] + CoA [endoplasmic reticulum]. (reversible) (No5), encoded by ACSL5.
- 0.0095785 prot_O95573 [extracellular] + pmet_HMR_2947 [endoplasmic reticulum] → (7Z)-tetradecenoyl-CoA [endoplasmic reticulum] + AMP [endoplasmic reticulum] + PPi [endoplasmic reticulum]. (No2), encoded by ACSL3.
- 0.0095785 prot_O14975 [extracellular] + pmet_HMR_2947 [endoplasmic reticulum] → (7Z)-tetradecenoyl-CoA [endoplasmic reticulum] + AMP [endoplasmic reticulum] + PPi [endoplasmic reticulum]. (No3), encoded by SLC27A2.
- 0.0095785 prot_P33121 [extracellular] + pmet_HMR_2947 [endoplasmic reticulum] → (7Z)-tetradecenoyl-CoA [endoplasmic reticulum] + AMP [endoplasmic reticulum] + PPi [endoplasmic reticulum]. (No4), encoded by ACSL1.
- 0.0095785 prot_Q9ULC5 [extracellular] + pmet_HMR_2947 [endoplasmic reticulum] → (7Z)-tetradecenoyl-CoA [endoplasmic reticulum] + AMP [endoplasmic reticulum] + PPi [endoplasmic reticulum]. (No5), encoded by ACSL5.
- AMP + pentadecanoyl-CoA + PPi → pmet_HMR_2948 in the endoplasmic reticulum. (arm), encoded by ACSL4 or ACSL3 or SLC27A2 or ACSL1 or ACSL5.
- 0.00023148 prot_O60488 [extracellular] + pmet_HMR_2948 [endoplasmic reticulum] → ATP [endoplasmic reticulum] + CoA [endoplasmic reticulum] + pentadecylic acid [endoplasmic reticulum]. (No1), encoded by ACSL4.
- ATP + CoA + pentadecylic acid → pmet_HMR_2948_REV in the endoplasmic reticulum. (reversible) (arm), encoded by ACSL4 or ACSL3 or SLC27A2 or ACSL1 or ACSL5.
- 0.0095785 prot_O60488 [extracellular] + pmet_HMR_2948_REV [endoplasmic reticulum] → AMP [endoplasmic reticulum] + pentadecanoyl-CoA [endoplasmic reticulum] + PPi [endoplasmic reticulum]. (reversible) (No1), encoded by ACSL4.
- 0.0095785 prot_O95573 [extracellular] + pmet_HMR_2948_REV [endoplasmic reticulum] → AMP [endoplasmic reticulum] + pentadecanoyl-CoA [endoplasmic reticulum] + PPi [endoplasmic reticulum]. (reversible) (No2), encoded by ACSL3.
- 0.0095785 prot_O14975 [extracellular] + pmet_HMR_2948_REV [endoplasmic reticulum] → AMP [endoplasmic reticulum] + pentadecanoyl-CoA [endoplasmic reticulum] + PPi [endoplasmic reticulum]. (reversible) (No3), encoded by SLC27A2.
- 0.0095785 prot_P33121 [extracellular] + pmet_HMR_2948_REV [endoplasmic reticulum] → AMP [endoplasmic reticulum] + pentadecanoyl-CoA [endoplasmic reticulum] + PPi [endoplasmic reticulum]. (reversible) (No4), encoded by ACSL1.
- 0.0095785 prot_Q9ULC5 [extracellular] + pmet_HMR_2948_REV [endoplasmic reticulum] → AMP [endoplasmic reticulum] + pentadecanoyl-CoA [endoplasmic reticulum] + PPi [endoplasmic reticulum]. (reversible) (No5), encoded by ACSL5.
- 0.00023148 prot_O95573 [extracellular] + pmet_HMR_2948 [endoplasmic reticulum] → ATP [endoplasmic reticulum] + CoA [endoplasmic reticulum] + pentadecylic acid [endoplasmic reticulum]. (No2), encoded by ACSL3.
- 0.00023148 prot_O14975 [extracellular] + pmet_HMR_2948 [endoplasmic reticulum] → ATP [endoplasmic reticulum] + CoA [endoplasmic reticulum] + pentadecylic acid [endoplasmic reticulum]. (No3), encoded by SLC27A2.
- 0.00023148 prot_P33121 [extracellular] + pmet_HMR_2948 [endoplasmic reticulum] → ATP [endoplasmic reticulum] + CoA [endoplasmic reticulum] + pentadecylic acid [endoplasmic reticulum]. (No4), encoded by ACSL1.
- 0.00023148 prot_Q9ULC5 [extracellular] + pmet_HMR_2948 [endoplasmic reticulum] → ATP [endoplasmic reticulum] + CoA [endoplasmic reticulum] + pentadecylic acid [endoplasmic reticulum]. (No5), encoded by ACSL5.
- AMP + palmitoyl-CoA + PPi → pmet_HMR_2949 in the endoplasmic reticulum. (arm), encoded by ACSL4 or ACSL3 or SLC27A2 or ACSL1 or ACSL5.
- 0.00023148 prot_O60488 [extracellular] + pmet_HMR_2949 [endoplasmic reticulum] → ATP [endoplasmic reticulum] + CoA [endoplasmic reticulum] + palmitate [endoplasmic reticulum]. (No1), encoded by ACSL4.
- ATP + CoA + palmitate → pmet_HMR_2949_REV in the endoplasmic reticulum. (reversible) (arm), encoded by ACSL4 or ACSL3 or SLC27A2 or ACSL1 or ACSL5.
- 0.0095785 prot_O60488 [extracellular] + pmet_HMR_2949_REV [endoplasmic reticulum] → AMP [endoplasmic reticulum] + palmitoyl-CoA [endoplasmic reticulum] + PPi [endoplasmic reticulum]. (reversible) (No1), encoded by ACSL4.
- 0.0095785 prot_O95573 [extracellular] + pmet_HMR_2949_REV [endoplasmic reticulum] → AMP [endoplasmic reticulum] + palmitoyl-CoA [endoplasmic reticulum] + PPi [endoplasmic reticulum]. (reversible) (No2), encoded by ACSL3.
- 0.0095785 prot_O14975 [extracellular] + pmet_HMR_2949_REV [endoplasmic reticulum] → AMP [endoplasmic reticulum] + palmitoyl-CoA [endoplasmic reticulum] + PPi [endoplasmic reticulum]. (reversible) (No3), encoded by SLC27A2.
- 0.0095785 prot_P33121 [extracellular] + pmet_HMR_2949_REV [endoplasmic reticulum] → AMP [endoplasmic reticulum] + palmitoyl-CoA [endoplasmic reticulum] + PPi [endoplasmic reticulum]. (reversible) (No4), encoded by ACSL1.
- 0.0095785 prot_Q9ULC5 [extracellular] + pmet_HMR_2949_REV [endoplasmic reticulum] → AMP [endoplasmic reticulum] + palmitoyl-CoA [endoplasmic reticulum] + PPi [endoplasmic reticulum]. (reversible) (No5), encoded by ACSL5.
- 0.00023148 prot_O95573 [extracellular] + pmet_HMR_2949 [endoplasmic reticulum] → ATP [endoplasmic reticulum] + CoA [endoplasmic reticulum] + palmitate [endoplasmic reticulum]. (No2), encoded by ACSL3.
- 0.00023148 prot_O14975 [extracellular] + pmet_HMR_2949 [endoplasmic reticulum] → ATP [endoplasmic reticulum] + CoA [endoplasmic reticulum] + palmitate [endoplasmic reticulum]. (No3), encoded by SLC27A2.
- 0.00023148 prot_P33121 [extracellular] + pmet_HMR_2949 [endoplasmic reticulum] → ATP [endoplasmic reticulum] + CoA [endoplasmic reticulum] + palmitate [endoplasmic reticulum]. (No4), encoded by ACSL1.
- 0.00023148 prot_Q9ULC5 [extracellular] + pmet_HMR_2949 [endoplasmic reticulum] → ATP [endoplasmic reticulum] + CoA [endoplasmic reticulum] + palmitate [endoplasmic reticulum]. (No5), encoded by ACSL5.
- 7-hexadecenoyl-CoA + AMP + PPi → pmet_HMR_2951 in the endoplasmic reticulum. (arm), encoded by ACSL4 or ACSL3 or SLC27A2 or ACSL1 or ACSL5.
- 0.00023148 prot_O60488 [extracellular] + pmet_HMR_2951 [endoplasmic reticulum] → 7-palmitoleic acid [endoplasmic reticulum] + ATP [endoplasmic reticulum] + CoA [endoplasmic reticulum]. (No1), encoded by ACSL4.
- 7-palmitoleic acid + ATP + CoA → pmet_HMR_2951_REV in the endoplasmic reticulum. (reversible) (arm), encoded by ACSL4 or ACSL3 or SLC27A2 or ACSL1 or ACSL5.
- 0.0095785 prot_O60488 [extracellular] + pmet_HMR_2951_REV [endoplasmic reticulum] → 7-hexadecenoyl-CoA [endoplasmic reticulum] + AMP [endoplasmic reticulum] + PPi [endoplasmic reticulum]. (reversible) (No1), encoded by ACSL4.
- 0.0095785 prot_O95573 [extracellular] + pmet_HMR_2951_REV [endoplasmic reticulum] → 7-hexadecenoyl-CoA [endoplasmic reticulum] + AMP [endoplasmic reticulum] + PPi [endoplasmic reticulum]. (reversible) (No2), encoded by ACSL3.
- 0.0095785 prot_O14975 [extracellular] + pmet_HMR_2951_REV [endoplasmic reticulum] → 7-hexadecenoyl-CoA [endoplasmic reticulum] + AMP [endoplasmic reticulum] + PPi [endoplasmic reticulum]. (reversible) (No3), encoded by SLC27A2.
- 0.0095785 prot_P33121 [extracellular] + pmet_HMR_2951_REV [endoplasmic reticulum] → 7-hexadecenoyl-CoA [endoplasmic reticulum] + AMP [endoplasmic reticulum] + PPi [endoplasmic reticulum]. (reversible) (No4), encoded by ACSL1.
- 0.0095785 prot_Q9ULC5 [extracellular] + pmet_HMR_2951_REV [endoplasmic reticulum] → 7-hexadecenoyl-CoA [endoplasmic reticulum] + AMP [endoplasmic reticulum] + PPi [endoplasmic reticulum]. (reversible) (No5), encoded by ACSL5.
- 0.00023148 prot_O95573 [extracellular] + pmet_HMR_2951 [endoplasmic reticulum] → 7-palmitoleic acid [endoplasmic reticulum] + ATP [endoplasmic reticulum] + CoA [endoplasmic reticulum]. (No2), encoded by ACSL3.
- 0.00023148 prot_O14975 [extracellular] + pmet_HMR_2951 [endoplasmic reticulum] → 7-palmitoleic acid [endoplasmic reticulum] + ATP [endoplasmic reticulum] + CoA [endoplasmic reticulum]. (No3), encoded by SLC27A2.
- 0.00023148 prot_P33121 [extracellular] + pmet_HMR_2951 [endoplasmic reticulum] → 7-palmitoleic acid [endoplasmic reticulum] + ATP [endoplasmic reticulum] + CoA [endoplasmic reticulum]. (No4), encoded by ACSL1.
- 0.00023148 prot_Q9ULC5 [extracellular] + pmet_HMR_2951 [endoplasmic reticulum] → 7-palmitoleic acid [endoplasmic reticulum] + ATP [endoplasmic reticulum] + CoA [endoplasmic reticulum]. (No5), encoded by ACSL5.
- AMP + palmitoleoyl-CoA + PPi → pmet_HMR_2952 in the endoplasmic reticulum. (arm), encoded by ACSL4 or ACSL3 or SLC27A2 or ACSL1 or ACSL5.
- 0.00023148 prot_O60488 [extracellular] + pmet_HMR_2952 [endoplasmic reticulum] → ATP [endoplasmic reticulum] + CoA [endoplasmic reticulum] + palmitolate [endoplasmic reticulum]. (No1), encoded by ACSL4.
- ATP + CoA + palmitolate → pmet_HMR_2952_REV in the endoplasmic reticulum. (reversible) (arm), encoded by ACSL4 or ACSL3 or SLC27A2 or ACSL1 or ACSL5.
- 0.0095785 prot_O60488 [extracellular] + pmet_HMR_2952_REV [endoplasmic reticulum] → AMP [endoplasmic reticulum] + palmitoleoyl-CoA [endoplasmic reticulum] + PPi [endoplasmic reticulum]. (reversible) (No1), encoded by ACSL4.
- 0.0095785 prot_O95573 [extracellular] + pmet_HMR_2952_REV [endoplasmic reticulum] → AMP [endoplasmic reticulum] + palmitoleoyl-CoA [endoplasmic reticulum] + PPi [endoplasmic reticulum]. (reversible) (No2), encoded by ACSL3.
- 0.0095785 prot_O14975 [extracellular] + pmet_HMR_2952_REV [endoplasmic reticulum] → AMP [endoplasmic reticulum] + palmitoleoyl-CoA [endoplasmic reticulum] + PPi [endoplasmic reticulum]. (reversible) (No3), encoded by SLC27A2.
- 0.0095785 prot_P33121 [extracellular] + pmet_HMR_2952_REV [endoplasmic reticulum] → AMP [endoplasmic reticulum] + palmitoleoyl-CoA [endoplasmic reticulum] + PPi [endoplasmic reticulum]. (reversible) (No4), encoded by ACSL1.
- 0.0095785 prot_Q9ULC5 [extracellular] + pmet_HMR_2952_REV [endoplasmic reticulum] → AMP [endoplasmic reticulum] + palmitoleoyl-CoA [endoplasmic reticulum] + PPi [endoplasmic reticulum]. (reversible) (No5), encoded by ACSL5.
- 0.00023148 prot_O95573 [extracellular] + pmet_HMR_2952 [endoplasmic reticulum] → ATP [endoplasmic reticulum] + CoA [endoplasmic reticulum] + palmitolate [endoplasmic reticulum]. (No2), encoded by ACSL3.
- 0.00023148 prot_O14975 [extracellular] + pmet_HMR_2952 [endoplasmic reticulum] → ATP [endoplasmic reticulum] + CoA [endoplasmic reticulum] + palmitolate [endoplasmic reticulum]. (No3), encoded by SLC27A2.
- 0.00023148 prot_P33121 [extracellular] + pmet_HMR_2952 [endoplasmic reticulum] → ATP [endoplasmic reticulum] + CoA [endoplasmic reticulum] + palmitolate [endoplasmic reticulum]. (No4), encoded by ACSL1.
- 0.00023148 prot_Q9ULC5 [extracellular] + pmet_HMR_2952 [endoplasmic reticulum] → ATP [endoplasmic reticulum] + CoA [endoplasmic reticulum] + palmitolate [endoplasmic reticulum]. (No5), encoded by ACSL5.
- AMP + heptadecanoyl-CoA + PPi → pmet_HMR_2954 in the endoplasmic reticulum. (arm), encoded by ACSL4 or ACSL3 or SLC27A2 or ACSL1 or ACSL5.
- 0.00023148 prot_O60488 [extracellular] + pmet_HMR_2954 [endoplasmic reticulum] → ATP [endoplasmic reticulum] + CoA [endoplasmic reticulum] + margaric acid [endoplasmic reticulum]. (No1), encoded by ACSL4.
- ATP + CoA + margaric acid → pmet_HMR_2954_REV in the endoplasmic reticulum. (reversible) (arm), encoded by ACSL4 or ACSL3 or SLC27A2 or ACSL1 or ACSL5.
- 0.0095785 prot_O60488 [extracellular] + pmet_HMR_2954_REV [endoplasmic reticulum] → AMP [endoplasmic reticulum] + heptadecanoyl-CoA [endoplasmic reticulum] + PPi [endoplasmic reticulum]. (reversible) (No1), encoded by ACSL4.
- 0.0095785 prot_O95573 [extracellular] + pmet_HMR_2954_REV [endoplasmic reticulum] → AMP [endoplasmic reticulum] + heptadecanoyl-CoA [endoplasmic reticulum] + PPi [endoplasmic reticulum]. (reversible) (No2), encoded by ACSL3.
- 0.0095785 prot_O14975 [extracellular] + pmet_HMR_2954_REV [endoplasmic reticulum] → AMP [endoplasmic reticulum] + heptadecanoyl-CoA [endoplasmic reticulum] + PPi [endoplasmic reticulum]. (reversible) (No3), encoded by SLC27A2.
- 0.0095785 prot_P33121 [extracellular] + pmet_HMR_2954_REV [endoplasmic reticulum] → AMP [endoplasmic reticulum] + heptadecanoyl-CoA [endoplasmic reticulum] + PPi [endoplasmic reticulum]. (reversible) (No4), encoded by ACSL1.
- 0.0095785 prot_Q9ULC5 [extracellular] + pmet_HMR_2954_REV [endoplasmic reticulum] → AMP [endoplasmic reticulum] + heptadecanoyl-CoA [endoplasmic reticulum] + PPi [endoplasmic reticulum]. (reversible) (No5), encoded by ACSL5.
- 0.00023148 prot_O95573 [extracellular] + pmet_HMR_2954 [endoplasmic reticulum] → ATP [endoplasmic reticulum] + CoA [endoplasmic reticulum] + margaric acid [endoplasmic reticulum]. (No2), encoded by ACSL3.
- 0.00023148 prot_O14975 [extracellular] + pmet_HMR_2954 [endoplasmic reticulum] → ATP [endoplasmic reticulum] + CoA [endoplasmic reticulum] + margaric acid [endoplasmic reticulum]. (No3), encoded by SLC27A2.
- 0.00023148 prot_P33121 [extracellular] + pmet_HMR_2954 [endoplasmic reticulum] → ATP [endoplasmic reticulum] + CoA [endoplasmic reticulum] + margaric acid [endoplasmic reticulum]. (No4), encoded by ACSL1.
- 0.00023148 prot_Q9ULC5 [extracellular] + pmet_HMR_2954 [endoplasmic reticulum] → ATP [endoplasmic reticulum] + CoA [endoplasmic reticulum] + margaric acid [endoplasmic reticulum]. (No5), encoded by ACSL5.
- (10Z)-heptadecenoic acid + ATP + CoA → pmet_HMR_2955 in the endoplasmic reticulum. (arm), encoded by ACSL4 or ACSL3 or SLC27A2 or ACSL1 or ACSL5.
- 0.0095785 prot_O60488 [extracellular] + pmet_HMR_2955 [endoplasmic reticulum] → (10Z)-heptadecenoyl-CoA [endoplasmic reticulum] + AMP [endoplasmic reticulum] + PPi [endoplasmic reticulum]. (No1), encoded by ACSL4.
- (10Z)-heptadecenoyl-CoA + AMP + PPi → pmet_HMR_2955_REV in the endoplasmic reticulum. (reversible) (arm), encoded by ACSL4 or ACSL3 or SLC27A2 or ACSL1 or ACSL5.
- 0.00023148 prot_O60488 [extracellular] + pmet_HMR_2955_REV [endoplasmic reticulum] → (10Z)-heptadecenoic acid [endoplasmic reticulum] + ATP [endoplasmic reticulum] + CoA [endoplasmic reticulum]. (reversible) (No1), encoded by ACSL4.
- 0.00023148 prot_O95573 [extracellular] + pmet_HMR_2955_REV [endoplasmic reticulum] → (10Z)-heptadecenoic acid [endoplasmic reticulum] + ATP [endoplasmic reticulum] + CoA [endoplasmic reticulum]. (reversible) (No2), encoded by ACSL3.
- 0.00023148 prot_O14975 [extracellular] + pmet_HMR_2955_REV [endoplasmic reticulum] → (10Z)-heptadecenoic acid [endoplasmic reticulum] + ATP [endoplasmic reticulum] + CoA [endoplasmic reticulum]. (reversible) (No3), encoded by SLC27A2.
- 0.00023148 prot_P33121 [extracellular] + pmet_HMR_2955_REV [endoplasmic reticulum] → (10Z)-heptadecenoic acid [endoplasmic reticulum] + ATP [endoplasmic reticulum] + CoA [endoplasmic reticulum]. (reversible) (No4), encoded by ACSL1.
- 0.00023148 prot_Q9ULC5 [extracellular] + pmet_HMR_2955_REV [endoplasmic reticulum] → (10Z)-heptadecenoic acid [endoplasmic reticulum] + ATP [endoplasmic reticulum] + CoA [endoplasmic reticulum]. (reversible) (No5), encoded by ACSL5.
- 0.0095785 prot_O95573 [extracellular] + pmet_HMR_2955 [endoplasmic reticulum] → (10Z)-heptadecenoyl-CoA [endoplasmic reticulum] + AMP [endoplasmic reticulum] + PPi [endoplasmic reticulum]. (No2), encoded by ACSL3.
- 0.0095785 prot_O14975 [extracellular] + pmet_HMR_2955 [endoplasmic reticulum] → (10Z)-heptadecenoyl-CoA [endoplasmic reticulum] + AMP [endoplasmic reticulum] + PPi [endoplasmic reticulum]. (No3), encoded by SLC27A2.
- 0.0095785 prot_P33121 [extracellular] + pmet_HMR_2955 [endoplasmic reticulum] → (10Z)-heptadecenoyl-CoA [endoplasmic reticulum] + AMP [endoplasmic reticulum] + PPi [endoplasmic reticulum]. (No4), encoded by ACSL1.
- 0.0095785 prot_Q9ULC5 [extracellular] + pmet_HMR_2955 [endoplasmic reticulum] → (10Z)-heptadecenoyl-CoA [endoplasmic reticulum] + AMP [endoplasmic reticulum] + PPi [endoplasmic reticulum]. (No5), encoded by ACSL5.
- 9-heptadecenoyl-CoA + AMP + PPi → pmet_HMR_2956 in the endoplasmic reticulum. (arm), encoded by ACSL4 or ACSL3 or SLC27A2 or ACSL1 or ACSL5.
- 0.00023148 prot_O60488 [extracellular] + pmet_HMR_2956 [endoplasmic reticulum] → 9-heptadecylenic acid [endoplasmic reticulum] + ATP [endoplasmic reticulum] + CoA [endoplasmic reticulum]. (No1), encoded by ACSL4.
- 9-heptadecylenic acid + ATP + CoA → pmet_HMR_2956_REV in the endoplasmic reticulum. (reversible) (arm), encoded by ACSL4 or ACSL3 or SLC27A2 or ACSL1 or ACSL5.
- 0.0095785 prot_O60488 [extracellular] + pmet_HMR_2956_REV [endoplasmic reticulum] → 9-heptadecenoyl-CoA [endoplasmic reticulum] + AMP [endoplasmic reticulum] + PPi [endoplasmic reticulum]. (reversible) (No1), encoded by ACSL4.
- 0.0095785 prot_O95573 [extracellular] + pmet_HMR_2956_REV [endoplasmic reticulum] → 9-heptadecenoyl-CoA [endoplasmic reticulum] + AMP [endoplasmic reticulum] + PPi [endoplasmic reticulum]. (reversible) (No2), encoded by ACSL3.
- 0.0095785 prot_O14975 [extracellular] + pmet_HMR_2956_REV [endoplasmic reticulum] → 9-heptadecenoyl-CoA [endoplasmic reticulum] + AMP [endoplasmic reticulum] + PPi [endoplasmic reticulum]. (reversible) (No3), encoded by SLC27A2.
- 0.0095785 prot_P33121 [extracellular] + pmet_HMR_2956_REV [endoplasmic reticulum] → 9-heptadecenoyl-CoA [endoplasmic reticulum] + AMP [endoplasmic reticulum] + PPi [endoplasmic reticulum]. (reversible) (No4), encoded by ACSL1.
- 0.0095785 prot_Q9ULC5 [extracellular] + pmet_HMR_2956_REV [endoplasmic reticulum] → 9-heptadecenoyl-CoA [endoplasmic reticulum] + AMP [endoplasmic reticulum] + PPi [endoplasmic reticulum]. (reversible) (No5), encoded by ACSL5.
- 0.00023148 prot_O95573 [extracellular] + pmet_HMR_2956 [endoplasmic reticulum] → 9-heptadecylenic acid [endoplasmic reticulum] + ATP [endoplasmic reticulum] + CoA [endoplasmic reticulum]. (No2), encoded by ACSL3.
- 0.00023148 prot_O14975 [extracellular] + pmet_HMR_2956 [endoplasmic reticulum] → 9-heptadecylenic acid [endoplasmic reticulum] + ATP [endoplasmic reticulum] + CoA [endoplasmic reticulum]. (No3), encoded by SLC27A2.
- 0.00023148 prot_P33121 [extracellular] + pmet_HMR_2956 [endoplasmic reticulum] → 9-heptadecylenic acid [endoplasmic reticulum] + ATP [endoplasmic reticulum] + CoA [endoplasmic reticulum]. (No4), encoded by ACSL1.
- 0.00023148 prot_Q9ULC5 [extracellular] + pmet_HMR_2956 [endoplasmic reticulum] → 9-heptadecylenic acid [endoplasmic reticulum] + ATP [endoplasmic reticulum] + CoA [endoplasmic reticulum]. (No5), encoded by ACSL5.
- AMP + PPi + stearoyl-CoA → pmet_HMR_2957 in the endoplasmic reticulum. (arm), encoded by ACSL4 or ACSL3 or SLC27A2 or ACSL1 or ACSL5.
- 0.00023148 prot_O60488 [extracellular] + pmet_HMR_2957 [endoplasmic reticulum] → ATP [endoplasmic reticulum] + CoA [endoplasmic reticulum] + stearate [endoplasmic reticulum]. (No1), encoded by ACSL4.
- ATP + CoA + stearate → pmet_HMR_2957_REV in the endoplasmic reticulum. (reversible) (arm), encoded by ACSL4 or ACSL3 or SLC27A2 or ACSL1 or ACSL5.
- 0.0095785 prot_O60488 [extracellular] + pmet_HMR_2957_REV [endoplasmic reticulum] → AMP [endoplasmic reticulum] + PPi [endoplasmic reticulum] + stearoyl-CoA [endoplasmic reticulum]. (reversible) (No1), encoded by ACSL4.
- 0.0095785 prot_O95573 [extracellular] + pmet_HMR_2957_REV [endoplasmic reticulum] → AMP [endoplasmic reticulum] + PPi [endoplasmic reticulum] + stearoyl-CoA [endoplasmic reticulum]. (reversible) (No2), encoded by ACSL3.
- 0.0095785 prot_O14975 [extracellular] + pmet_HMR_2957_REV [endoplasmic reticulum] → AMP [endoplasmic reticulum] + PPi [endoplasmic reticulum] + stearoyl-CoA [endoplasmic reticulum]. (reversible) (No3), encoded by SLC27A2.

Subsystem: Fatty acid activation (endoplasmic reticular)